Cardiolipin Biosynthesis CL(22:5(7Z,10Z,13Z,16Z,19Z)/22:5(4Z,7Z,10Z,13Z,16Z)/18:1(9Z)/14:0) (SMP0341004)

Organism: Mus musculus
Category: Metabolite Pathway / Metabolic

Description:
Cardiolipin (CL) is an important component of the inner mitochondrial membrane where it constitutes about 20% of the total lipid composition. It is essential for the optimal function of numerous enzymes that are involved in mitochondrial energy metabolism (Wikipedia). Cardiolipin biosynthesis occurs mainly in the mitochondria, but there also exists an alternative synthesis route for CDP-diacylglycerol that takes place in the endoplasmic reticulum. This second route may supplement this pathway. All membrane-localized enzymes are coloured dark green in the image. First, dihydroxyacetone phosphate (or glycerone phosphate) from glycolysis is used by the cytosolic enzyme glycerol-3-phosphate dehydrogenase [NAD(+)] to synthesize sn-glycerol 3-phosphate. Second, the mitochondrial outer membrane enzyme glycerol-3-phosphate acyltransferase esterifies an acyl-group to the sn-1 position of sn-glycerol 3-phosphate to form 1-acyl-sn-glycerol 3-phosphate (lysophosphatidic acid or LPA). Third, the enzyme 1-acyl-sn-glycerol-3-phosphate acyltransferase converts LPA into phosphatidic acid (PA or 1,2-diacyl-sn-glycerol 3-phosphate) by esterifying an acyl-group to the sn-2 position of the glycerol backbone. PA is then transferred to the inner mitochondrial membrane to continue cardiolipin synthesis. Fourth, magnesium-dependent phosphatidate cytidylyltransferase catalyzes the conversion of PA into CDP-diacylglycerol. Fifth, CDP-diacylglycerol--glycerol-3-phosphate 3-phosphatidyltransferase synthesizes phosphatidylglycerophosphate (PGP). Sixth, phosphatidylglycerophosphatase and protein-tyrosine phosphatase dephosphorylates PGP to form phosphatidylglycerol (PG). Last, cardiolipin synthase catalyzes the synthesis of cardiolipin by transferring a phosphatidyl group from a second CDP-diacylglycerol to PG. It requires a divalent metal cation cofactor.

References:
PMID 3027100, PMID 3755721, PMID 3015943, PMID 1721057, PMID 16682971, PMID 16141072